762948.4 (emmamglass/Bacterial_Pathogens_GENRE_Database): Steroid hormone biosynthesis
Organism: Rothia dentocariosa ATCC 17931
8 reactions and 1 gene.
The model file names no subsystems; reactions are grouped by the subsystem or pathway that their identifiers have in BiGG, VMH, KEGG or MetaCyc, so a group may be only a fragment of its pathway.
Gene identifiers with a prefix, such as bstl:BBJ41_27575, appear to be sequence matches in KEGG and can belong to other species.

- Cortodoxone + NADH + H+ <-> 17alpha,21-Dihydroxypregnenolone + NAD in the cytosol. 11-Deoxycortisol delta5-delat4-isomerase (EC 1.1.1.145, 5.3.3.1), encoded by bstl:BBJ41_27575.
- DHA + NAD <-> Androstenedione + NADH + H+ in the cytosol. 3Beta-Hydroxyandrost-5-En-17-One:Nad+ 3-Oxidoreductase/Delta5-Delta-4 Isomerase (EC 1.1.1.145, 5.3.3.1), encoded by bstl:BBJ41_27575.
- Testosterone + NADH + H+ <-> Androstenediol + NAD in the cytosol. Testosterone delta5-delat4-isomerase (EC 1.1.1.145, 5.3.3.1), encoded by bstl:BBJ41_27575.
- 4-Androsten-16alpha-ol-3,17-dione + NADH + H+ <-> 16alpha-Hydroxydehydroepiandrosterone + NAD in the cytosol. 16alpha-Hydroxyandrost-4-ene-3,17-dione delta5-delat4-isomerase (EC 1.1.1.145, 5.3.3.1), encoded by bstl:BBJ41_27575.
- Pregnenolone + NAD <-> Progesterone + NADH + H+ in the cytosol. Pregnenolone:NAD+ 3-oxidoreductase (EC 1.1.1.145, 5.3.3.1), encoded by bstl:BBJ41_27575.
- Cortisol + NADH + H+ <-> 11beta,17alpha,21-Trihydroxypregnenolone + NAD in the cytosol. Cortisol delta5-delat4-isomerase (EC 1.1.1.145, 5.3.3.1), encoded by bstl:BBJ41_27575.
- 21-Hydroxypregnenolone + NAD <-> DOC + NADH + H+ in the cytosol. 21-Hydroxypregnenolone:NAD+ 3-oxidoreductase (EC 1.1.1.145, 5.3.3.1), encoded by bstl:BBJ41_27575.
- 17alpha-Hydroxypregnenolone + NAD <-> 17alpha-Hydroxyprogesterone + NADH + H+ in the cytosol. 17alpha-Hydroxypregnenolone:NAD+ 3-oxidoreductase (EC 1.1.1.145, 5.3.3.1), encoded by bstl:BBJ41_27575.